# Cardiolipin Biosynthesis CL(i-13:0/i-12:0/a-17:0/i-12:0) (SMP0056945, PW057866)

Organism: Homo sapiens
Category: Disease

## Description
Cardiolipin (CL) is an important component of the inner mitochondrial membrane where it constitutes about 20% of the total lipid composition. It is essential for the optimal function of numerous enzymes that are involved in mitochondrial energy metabolism. (Wikipedia) Cardiolipin biosynthesis occurs mainly in the mitochondria, but there also exists an alternative synthesis route for CDP-diacylglycerol that takes place in the endoplasmic reticulum. This second route may supplement this pathway. All membrane-localized enzymes are coloured dark green in the image. First, dihydroxyacetone phosphate (or glycerone phosphate) from glycolysis is used by the cytosolic enzyme glycerol-3-phosphate dehydrogenase [NAD(+)] to synthesize sn-glycerol 3-phosphate. Second, the mitochondrial outer membrane enzyme glycerol-3-phosphate acyltransferase esterifies an acyl-group to the sn-1 position of sn-glycerol 3-phosphate to form 1-acyl-sn-glycerol 3-phosphate (lysophosphatidic acid or LPA). Third, the enzyme 1-acyl-sn-glycerol-3-phosphate acyltransferase converts LPA into phosphatidic acid (PA or 1,2-diacyl-sn-glycerol 3-phosphate) by esterifying an acyl-group to the sn-2 position of the glycerol backbone. PA is then transferred to the inner mitochondrial membrane to continue cardiolipin synthesis. Fourth, magnesium-dependent phosphatidate cytidylyltransferase catalyzes the conversion of PA into CDP-diacylglycerol. Fifth, CDP-diacylglycerol--glycerol-3-phosphate 3-phosphatidyltransferase synthesizes phosphatidylglycerophosphate (PGP). Sixth, phosphatidylglycerophosphatase and protein-tyrosine phosphatase dephosphorylates PGP to form phosphatidylglycerol (PG). Last, cardiolipin synthase catalyzes the synthesis of cardiolipin by transferring a phosphatidyl group from a second CDP-diacylglycerol to PG. It requires a divalent metal cation cofactor. Newly synthesized cardiolipins undergo remodeling, a process carried out by the enzyme tafazzin. A mutated tafazzin gene disrupts this post-synthetic remodeling and causes Barth syndrome (BTHS), an X-linked human disease (PMID: 16973164). BTHS patients seem to lack acyl specificity and consequently, many potential cardiolipin species can exist (PMID: 16226238).

## Proteins
Phosphatidate cytidylyltransferase 2 (CDS2, O95674); Cardiolipin synthase (CRLS1, Q9UJA2); CDP-diacylglycerol--glycerol-3-phosphate 3-phosphatidyltransferase, mitochondrial (PGS1, Q32NB8); Glycerol-3-phosphate acyltransferase 1, mitochondrial (GPAM, Q9HCL2); Glycerol-3-phosphate dehydrogenase [NAD(+)], cytoplasmic (GPD1, P21695); Phosphatidylglycerophosphatase and protein-tyrosine phosphatase 1 (PTPMT1, Q8WUK0); 1-acyl-sn-glycerol-3-phosphate acyltransferase epsilon (AGPAT5, Q9NUQ2)

## Metabolites
CDP-DG(a-17:0/i-12:0); CDP-DG(i-13:0/i-12:0); CL(i-13:0/i-12:0/a-17:0/i-12:0); Coenzyme A; Cytidine monophosphate; Cytidine triphosphate; Dihydroxyacetone phosphate; Glycerol 3-phosphate; Hydrogen Ion; Isododecanoyl-CoA; Isotridecanoyl-CoA; LPA(i-13:0/0:0); NAD; NADH; PA(i-13:0/i-12:0); PG(i-13:0/i-12:0); PGP(i-13:0/i-12:0); Phosphate; Pyrophosphate; Water

## Reactions and transport
1. NADH + Dihydroxyacetone phosphate + Hydrogen Ion => NAD + Glycerol 3-phosphate; catalyst: Glycerol-3-phosphate dehydrogenase [NAD(+)], cytoplasmic (GPD1)
2. Isotridecanoyl-CoA + Glycerol 3-phosphate => Coenzyme A + LPA(i-13:0/0:0); catalyst: Glycerol-3-phosphate acyltransferase 1, mitochondrial (GPAM)
3. LPA(i-13:0/0:0) + Isododecanoyl-CoA => Coenzyme A + PA(i-13:0/i-12:0); catalyst: 1-acyl-sn-glycerol-3-phosphate acyltransferase epsilon (AGPAT5)
4. Cytidine triphosphate + PA(i-13:0/i-12:0) => CDP-DG(i-13:0/i-12:0) + Pyrophosphate; catalyst: Phosphatidate cytidylyltransferase 2 (CDS2); EC 2.7.7.41
5. CDP-DG(i-13:0/i-12:0) + Glycerol 3-phosphate => Cytidine monophosphate + PGP(i-13:0/i-12:0); catalyst: CDP-diacylglycerol--glycerol-3-phosphate 3-phosphatidyltransferase, mitochondrial (PGS1); EC 2.7.8.5
6. Water + PGP(i-13:0/i-12:0) => PG(i-13:0/i-12:0) + Phosphate; catalyst: Phosphatidylglycerophosphatase and protein-tyrosine phosphatase 1 (PTPMT1)
7. PG(i-13:0/i-12:0) + CDP-DG(a-17:0/i-12:0) => Cytidine monophosphate + CL(i-13:0/i-12:0/a-17:0/i-12:0); catalyst: Cardiolipin synthase (CRLS1)

## Linked pathways
Glycolysis via Dihydroxyacetone phosphate

## References
PMID 16678169, PMID 21173190, PMID 22409430, PMID 18238778, PMID 16460752, PMID 24549054, PMID 7772607, PMID 14702039, PMID 17974005